One subsystem of modelKMX_hLF (edkerk/pcSecYeastSpecies), a genome-scale metabolic model of an organism or community that the file does not name: 21476 reactions and 269 genes (part 1 of 103).
The model file names no subsystems; reactions are grouped by the subsystem or pathway that their identifiers have in BiGG, VMH, KEGG or MetaCyc, so a group may be only a fragment of its pathway.

reaction | equation | compartment | EC | gene rule | PMID
UDPglucose:D-glucose-6-phosphate 1-alpha-D-glucosyltransferase | alpha-D-glucose 6-phosphate [mitochondrion] + UDP-D-glucose [mitochondrion] => H+ [cytoplasm] + alpha,alpha-trehalose 6-phosphate [mitochondrion] + UDP [mitochondrion] | several | - | KLMA_80317 | -
UDPglucose:D-glucose-6-phosphate 1-alpha-D-glucosyltransferase | alpha-D-glucose 6-phosphate [mitochondrion] + UDP-D-glucose [mitochondrion] => H+ [cytoplasm] + alpha,alpha-trehalose 6-phosphate [mitochondrion] + UDP [mitochondrion] | several | - | KLMA_20023 | -
UDPglucose:D-glucose-6-phosphate 1-alpha-D-glucosyltransferase | alpha-D-glucose 6-phosphate [mitochondrion] + UDP-D-glucose [mitochondrion] => H+ [cytoplasm] + alpha,alpha-trehalose 6-phosphate [mitochondrion] + UDP [mitochondrion] | several | - | KLMA_20074 | -
ADP[m]+3 H+[c]+phosphate[m]=>ATP[m]+3 H+[m]+H2O[m] | 3 H+ [cytoplasm] + ADP [mitochondrion] + phosphate [mitochondrion] => 3 H+ [mitochondrion] + H2O [mitochondrion] + ATP [mitochondrion] | several | - | KLMA_90010 | -
ADP[m]+3 H+[c]+phosphate[m]=>ATP[m]+3 H+[m]+H2O[m] | 3 H+ [cytoplasm] + ADP [mitochondrion] + phosphate [mitochondrion] => 3 H+ [mitochondrion] + H2O [mitochondrion] + ATP [mitochondrion] | several | - | KLMA_40417 | -
ADP[m]+3 H+[c]+phosphate[m]=>ATP[m]+3 H+[m]+H2O[m] | 3 H+ [cytoplasm] + ADP [mitochondrion] + phosphate [mitochondrion] => 3 H+ [mitochondrion] + H2O [mitochondrion] + ATP [mitochondrion] | several | - | KLMA_50597 | -
ADP[m]+3 H+[c]+phosphate[m]=>ATP[m]+3 H+[m]+H2O[m] | 3 H+ [cytoplasm] + ADP [mitochondrion] + phosphate [mitochondrion] => 3 H+ [mitochondrion] + H2O [mitochondrion] + ATP [mitochondrion] | several | - | KLMA_90009 | -
ADP[m]+3 H+[c]+phosphate[m]=>ATP[m]+3 H+[m]+H2O[m] | 3 H+ [cytoplasm] + ADP [mitochondrion] + phosphate [mitochondrion] => 3 H+ [mitochondrion] + H2O [mitochondrion] + ATP [mitochondrion] | several | - | KLMA_90012 | -
ADP[m]+3 H+[c]+phosphate[m]=>ATP[m]+3 H+[m]+H2O[m] | 3 H+ [cytoplasm] + ADP [mitochondrion] + phosphate [mitochondrion] => 3 H+ [mitochondrion] + H2O [mitochondrion] + ATP [mitochondrion] | several | - | KLMA_10024 | -
ADP[m]+3 H+[c]+phosphate[m]=>ATP[m]+3 H+[m]+H2O[m] | 3 H+ [cytoplasm] + ADP [mitochondrion] + phosphate [mitochondrion] => 3 H+ [mitochondrion] + H2O [mitochondrion] + ATP [mitochondrion] | several | - | KLMA_60192 | -
ADP[m]+3 H+[c]+phosphate[m]=>ATP[m]+3 H+[m]+H2O[m] | 3 H+ [cytoplasm] + ADP [mitochondrion] + phosphate [mitochondrion] => 3 H+ [mitochondrion] + H2O [mitochondrion] + ATP [mitochondrion] | several | - | KLMA_70216 | -
ADP[m]+3 H+[c]+phosphate[m]=>ATP[m]+3 H+[m]+H2O[m] | 3 H+ [cytoplasm] + ADP [mitochondrion] + phosphate [mitochondrion] => 3 H+ [mitochondrion] + H2O [mitochondrion] + ATP [mitochondrion] | several | - | KLMA_20085 | -
ADP[m]+3 H+[c]+phosphate[m]=>ATP[m]+3 H+[m]+H2O[m] | 3 H+ [cytoplasm] + ADP [mitochondrion] + phosphate [mitochondrion] => 3 H+ [mitochondrion] + H2O [mitochondrion] + ATP [mitochondrion] | several | - | KLMA_10717 | -
NADH:ubiquinone oxidoreductase | H+ [cytoplasm] + NADH [cytoplasm] + ubiquinone-6 [mitochondrion] => NAD [cytoplasm] + ubiquinol-6 [mitochondrion] | several | - | KLMA_10695 | -
NADH:ubiquinone oxidoreductase | H+ [cytoplasm] + NADH [cytoplasm] + ubiquinone-6 [mitochondrion] => NAD [cytoplasm] + ubiquinol-6 [mitochondrion] | several | - | KLMA_10279 | -
active diffusion: 2-(alpha-hydroxyethyl)thiamine diphosphate [m]=>[c] | 2-(alpha-hydroxyethyl)thiamine diphosphate [mitochondrion] + H2O [mitochondrion] + ATP [mitochondrion] => 2-(alpha-hydroxyethyl)thiamine diphosphate [cytoplasm] + H+ [mitochondrion] + ADP [mitochondrion] + phosphate [mitochondrion] | several | - | KLMA_10089 | -
active diffusion: 2-(alpha-hydroxyethyl)thiamine diphosphate [m]=>[c] | 2-(alpha-hydroxyethyl)thiamine diphosphate [mitochondrion] + H2O [mitochondrion] + ATP [mitochondrion] => 2-(alpha-hydroxyethyl)thiamine diphosphate [cytoplasm] + H+ [mitochondrion] + ADP [mitochondrion] + phosphate [mitochondrion] | several | - | KLMA_80021 | -
active diffusion: 2-(alpha-hydroxyethyl)thiamine diphosphate [m]=>[c] | 2-(alpha-hydroxyethyl)thiamine diphosphate [mitochondrion] + H2O [mitochondrion] + ATP [mitochondrion] => 2-(alpha-hydroxyethyl)thiamine diphosphate [cytoplasm] + H+ [mitochondrion] + ADP [mitochondrion] + phosphate [mitochondrion] | several | - | KLMA_30034 | -
active diffusion: fecosterol [c]=>[e] | ATP [cytoplasm] + H2O [cytoplasm] + fecosterol [cytoplasm] => H+ [cytoplasm] + ADP [cytoplasm] + phosphate [cytoplasm] + fecosterol [extracellular] | several | - | KLMA_20644 | -
active diffusion: fecosterol [c]=>[e] | ATP [cytoplasm] + H2O [cytoplasm] + fecosterol [cytoplasm] => H+ [cytoplasm] + ADP [cytoplasm] + phosphate [cytoplasm] + fecosterol [extracellular] | several | - | KLMA_50118 | -
active diffusion: fecosterol [c]=>[e] | ATP [cytoplasm] + H2O [cytoplasm] + fecosterol [cytoplasm] => H+ [cytoplasm] + ADP [cytoplasm] + phosphate [cytoplasm] + fecosterol [extracellular] | several | - | KLMA_70191 | -
active diffusion: fecosterol [c]=>[e] | ATP [cytoplasm] + H2O [cytoplasm] + fecosterol [cytoplasm] => H+ [cytoplasm] + ADP [cytoplasm] + phosphate [cytoplasm] + fecosterol [extracellular] | several | - | KLMA_10710 | -
active diffusion: fecosterol [c]=>[e] | ATP [cytoplasm] + H2O [cytoplasm] + fecosterol [cytoplasm] => H+ [cytoplasm] + ADP [cytoplasm] + phosphate [cytoplasm] + fecosterol [extracellular] | several | - | KLMA_50290 | -
active diffusion: glutathione [m]=>[c] | H2O [mitochondrion] + ATP [mitochondrion] + glutathione [mitochondrion] => H+ [mitochondrion] + ADP [mitochondrion] + phosphate [mitochondrion] + glutathione [cytoplasm] | several | - | KLMA_10506 | -
transport GSH from c to er | glutathione [cytoplasm] <=> glutathione [endoplasmic reticulum] | several | - | - | -
KLMA 10787 DSB OG M1 M9 ERAD2A sec Pdi1p complex | 2 glutathione [endoplasmic reticulum] + KLMA_10787_DSB_OG_M1_M9_misf [endoplasmic reticulum] => 2 H+[endoplasmic reticulum] + glutathione disulfide [endoplasmic reticulum] + KLMA_10787_DSB_OG_M1_M9_misf_G1 [endoplasmic reticulum] | several | - | - | -
KLMA_10787_DSB_OG_M1_M9_ER demanosylation_s_ERAD3A_sec_Mns1p_complex | 4 H2O[endoplasmic reticulum] + KLMA_10787_DSB_OG_M1_M9_misf_G1 [endoplasmic reticulum] => 4 D-mannose [endoplasmic reticulum] + KLMA_10787_DSB_OG_M1_M9_misf_G2 [endoplasmic reticulum] | several | - | - | -
KLMA_10787_DSB_OG_M1_M9_ERNG_FL_NG_Htm1p_Pdi1P complex ER demanosylation | 4 H2O[endoplasmic reticulum] + KLMA_10787_DSB_OG_M1_M9_misf_G2 [endoplasmic reticulum] => 4 D-mannose [endoplasmic reticulum] + KLMA_10787_DSB_OG_M1_M9_misf_G3 [endoplasmic reticulum] | several | - | - | -
D_mannose transport | D-mannose [cytoplasm] <=> D-mannose [endoplasmic reticulum] | several | - | - | -
diffusion: H+ [c]<=>[r] | H+ [cytoplasm] <=> H+[endoplasmic reticulum] | several | - | - | -
elongase II (3-oxooctadecanoyl-CoA) | H+[endoplasmic reticulum] + palmitoyl-CoA [endoplasmic reticulum] + malonyl-CoA [endoplasmic reticulum] => coenzyme A[endoplasmic reticulum] + 3-oxooctadecanoyl-CoA [endoplasmic reticulum] + CO2 [endoplasmic reticulum] | several | - | - | -
fatty-acid--CoA ligase (cerotic acid)[er] | coenzyme A[endoplasmic reticulum] + ATP [endoplasmic reticulum] + cerotic acid [endoplasmic reticulum] <=> hexacosanoyl-CoA [endoplasmic reticulum] + AMP [endoplasmic reticulum] + diphosphate [endoplasmic reticulum] | several | - | - | -
KLMA_10005_GPI_C26 saturated acyl chain is transferred to the sn-2 position_Gup1p | hexacosanoyl-CoA [endoplasmic reticulum] + KLMA_10005_GPI_G3 [endoplasmic reticulum] => H+[endoplasmic reticulum] + coenzyme A[endoplasmic reticulum] + KLMA_10005_GPI_G4 [endoplasmic reticulum] | several | - | - | -
KLMA_10005_GPI_the lipid moiety is further changed to ceramide consisting of PHS with a hydroxy-C26 fatty acid_Cwh43p_Gpi7p_Mcd4p_complex | ceramide-3(C26) [endoplasmic reticulum] + KLMA_10005_GPI_G4 [endoplasmic reticulum] => 1,2-diacyl-sn-glycerol[endoplasmic reticulum] + KLMA_10005_GPI_G5 [endoplasmic reticulum] | several | - | - | -
KLMA_10005_GPI_removes a PEtN on the second mannose_Ted1p | H2O[endoplasmic reticulum] + KLMA_10005_GPI_G5 [endoplasmic reticulum] => O-phosphoethanolamine [endoplasmic reticulum] + KLMA_10005_GPI_G6 [endoplasmic reticulum] | several | - | - | -
KLMA_10005_GPI_G6_ERNG_NG_OSTC_complex ER N-glycosylation | 2 Glucose(3)Mannose(9)GlucoseNAc(2)-PP-dolichol [endoplasmic reticulum] + KLMA_10005_GPI_G6 [endoplasmic reticulum] => 2 dolichyl phosphate[endoplasmic reticulum] + KLMA_10005_GPI_G6_G3M9 [endoplasmic reticulum] | several | - | - | -
KLMA_10005_GPI_G6_ERNG_FLI_NG_Cwh41p_complex ER Glycan trimming I | 2 H2O[endoplasmic reticulum] + KLMA_10005_GPI_G6_G3M9 [endoplasmic reticulum] => 2 D-glucose[endoplasmic reticulum] + KLMA_10005_GPI_G6_G2M9 [endoplasmic reticulum] | several | - | - | -
KLMA_10005_GPI_G6_ERNG_FLII_NG_Rot2p_complex ER Glycan trimming II | 2 H2O[endoplasmic reticulum] + KLMA_10005_GPI_G6_G2M9 [endoplasmic reticulum] => 2 D-glucose[endoplasmic reticulum] + KLMA_10005_GPI_G6_G1M9 [endoplasmic reticulum] | several | - | - | -
KLMA_10005_GPI_G6_ERNG_FLIII_NG_Rot2p_complex ER Glycan trimming III | 2 H2O[endoplasmic reticulum] + KLMA_10005_GPI_G6_G1M9 [endoplasmic reticulum] => 2 D-glucose[endoplasmic reticulum] + KLMA_10005_GPI_G6_M9 [endoplasmic reticulum] | several | - | - | -
KLMA_10005_GPI_G6_ERNG_FLIV_NG_Mns1p_complex ER demanosylation I | 2 H2O[endoplasmic reticulum] + KLMA_10005_GPI_G6_M9 [endoplasmic reticulum] => 2 D-mannose [endoplasmic reticulum] + KLMA_10005_GPI_G6_M8 [endoplasmic reticulum] | several | - | - | -
KLMA_10005_GPI_G6_M8_COPII_GPI_ERGL1C_sec_Sec12p_Sar1p_Sec23p_Sec24p_Emp24p_Erp1p_Erp2p_Erv25p_Bos1p_Bet1p_complex Pre budding complex forming for GPI-anchored proteins | H2O[endoplasmic reticulum] + GTP [endoplasmic reticulum] + KLMA_10005_GPI_G6_M8 [endoplasmic reticulum] => H+[endoplasmic reticulum] + GDP [endoplasmic reticulum] + phosphate [endoplasmic reticulum] + KLMA_10005_GPI_G6_M8_GPI_G1_COP [endoplasmic reticulum] | several | - | - | -
KLMA_10005_GPI_G6_M8_COPII_GPI_ERGLB_Sec13p_Sec31p_Sec16p_Sed4p_Sec5p_Sec17p COPII formation | KLMA_10005_GPI_G6_M8_GPI_G1_COP [endoplasmic reticulum] => KLMA 10005 GPI G6 M8 GPI G2 COP [cytoplasm] | several | - | - | -
KLMA_10005_GPI_G6_M8_COPII_GPI_ERGLB_Ypt1p_Uso1p_bug1p_Bet3p_Bet5p_Trs20p_Trs23p_Trs31p_Trs33p COPII fusion | H2O [cytoplasm] + GTP [cytoplasm] + KLMA 10005 GPI G6 M8 GPI G2 COP [cytoplasm] => H+ [cytoplasm] + phosphate [cytoplasm] + GDP [cytoplasm] + KLMA 10005 GPI G6 M8[Golgi] [Golgi] | several | - | - | -
elongase II or III (3-oxoicosanoyl-CoA) | H+[endoplasmic reticulum] + malonyl-CoA [endoplasmic reticulum] + stearoyl-CoA [endoplasmic reticulum] => coenzyme A[endoplasmic reticulum] + CO2 [endoplasmic reticulum] + 3-oxoicosanoyl-CoA [endoplasmic reticulum] | several | - | - | -
transport coenzyme A[c]to[er] | CoA [cytoplasm] <=> coenzyme A[endoplasmic reticulum] | several | - | - | -
B-ketoacyl-CoA reductase (3-hydroxyicosanoyl-CoA) | H+[endoplasmic reticulum] + NADPH[endoplasmic reticulum] + 3-oxoicosanoyl-CoA [endoplasmic reticulum] => NADP(+)[endoplasmic reticulum] + 3-hydroxyicosanoyl-CoA [endoplasmic reticulum] | several | - | - | -
diffusion: NADP(+) [c]<=>[r] | NADP(+) [cytoplasm] <=> NADP(+)[endoplasmic reticulum] | several | - | - | -
B-hydroxyacyl-CoA dehydratase (trans-icos-2-enoyl-CoA) | 3-hydroxyicosanoyl-CoA [endoplasmic reticulum] <=> H2O[endoplasmic reticulum] + trans-icos-2-enoyl-CoA [endoplasmic reticulum] | several | - | - | -
B-hydroxyacyl-CoA dehydratase (trans-octadec-2-enoyl-CoA) | 3-hydroxyoctadecanoyl-CoA [endoplasmic reticulum] <=> H2O[endoplasmic reticulum] + trans-octadec-2-enoyl-CoA [endoplasmic reticulum] | several | - | - | -
B-hydroxyacyl-CoA dehydratase (trans-docos-2-enoyl-CoA) | 3-hydroxydocosanoyl-CoA [endoplasmic reticulum] <=> H2O[endoplasmic reticulum] + trans-docos-2-enoyl-CoA [endoplasmic reticulum] | several | - | - | -
B-hydroxyacyl-CoA dehydratase (trans-tetracos-2-enoyl-CoA) | 3-hydroxytetracosanoyl-CoA [endoplasmic reticulum] <=> H2O[endoplasmic reticulum] + trans-tetracos-2-enoyl-CoA [endoplasmic reticulum] | several | - | - | -
B-hydroxyacyl-CoA dehydratase (trans-hexacos-2-enoyl-CoA) | (S)-3-hydroxyhexacosanoyl-CoA [endoplasmic reticulum] <=> H2O[endoplasmic reticulum] + trans-hexacos-2-enoyl-CoA [endoplasmic reticulum] | several | - | - | -
KLMA_10005_GPI_removal of the unsaturated acyl chain at the sn-2 position of diacylglycerol to form lyso-GPI_Per1p | H2O[endoplasmic reticulum] + KLMA_10005_GPI_G2 [endoplasmic reticulum] => oleate [endoplasmic reticulum] + KLMA_10005_GPI_G3 [endoplasmic reticulum] | several | - | - | -
oleate transporting out er | oleate [endoplasmic reticulum] <=> oleate [endoplasmic reticulum membrane] | several | - | - | -
transport oleate[c]to[er] | oleate [cytoplasm] <=> oleate [endoplasmic reticulum] | several | - | - | -
KLMA 10005 GPI G6 M9 ERAD misfold sec Kar2p complex | 14 H2O[endoplasmic reticulum] + 14 ATP [endoplasmic reticulum] + KLMA_10005_GPI_G6_M9 [endoplasmic reticulum] => 14 H+[endoplasmic reticulum] + 14 phosphate [endoplasmic reticulum] + 14 ADP [endoplasmic reticulum] + KLMA_10005_GPI_G6_M9_misf [endoplasmic reticulum] | several | - | - | -
elongase II or III (3-oxodocosanoyl-CoA) | H+[endoplasmic reticulum] + malonyl-CoA [endoplasmic reticulum] + icosanoyl-CoA [endoplasmic reticulum] => coenzyme A[endoplasmic reticulum] + CO2 [endoplasmic reticulum] + 3-oxodocosanoyl-CoA [endoplasmic reticulum] | several | - | - | -
B-ketoacyl-CoA reductase (3-hydroxydocosanoyl-CoA) | H+[endoplasmic reticulum] + NADPH[endoplasmic reticulum] + 3-oxodocosanoyl-CoA [endoplasmic reticulum] => NADP(+)[endoplasmic reticulum] + 3-hydroxydocosanoyl-CoA [endoplasmic reticulum] | several | - | - | -
elongase II or III (3-oxotetracosanoyl-CoA) | H+[endoplasmic reticulum] + malonyl-CoA [endoplasmic reticulum] + docosanoyl-CoA [endoplasmic reticulum] => coenzyme A[endoplasmic reticulum] + CO2 [endoplasmic reticulum] + 3-oxotetracosanoyl-CoA [endoplasmic reticulum] | several | - | - | -
B-ketoacyl-CoA reductase (3-hydroxytetracosanoyl-CoA) | H+[endoplasmic reticulum] + NADPH[endoplasmic reticulum] + 3-oxotetracosanoyl-CoA [endoplasmic reticulum] => NADP(+)[endoplasmic reticulum] + 3-hydroxytetracosanoyl-CoA [endoplasmic reticulum] | several | - | - | -
elongase III (3-oxohexacosanoyl-CoA) | H+[endoplasmic reticulum] + malonyl-CoA [endoplasmic reticulum] + tetracosanoyl-CoA [endoplasmic reticulum] => coenzyme A[endoplasmic reticulum] + CO2 [endoplasmic reticulum] + 3-oxohexacosanoyl-CoA [endoplasmic reticulum] | several | - | - | -
B-ketoacyl-CoA reductase ((S)-3-hydroxyhexacosanoyl-CoA) | H+[endoplasmic reticulum] + NADPH[endoplasmic reticulum] + 3-oxohexacosanoyl-CoA [endoplasmic reticulum] => NADP(+)[endoplasmic reticulum] + (S)-3-hydroxyhexacosanoyl-CoA [endoplasmic reticulum] | several | - | - | -
B-ketoacyl-CoA reductase (3-hydroxyoctadecanoyl-CoA) | H+[endoplasmic reticulum] + NADPH[endoplasmic reticulum] + 3-oxooctadecanoyl-CoA [endoplasmic reticulum] => NADP(+)[endoplasmic reticulum] + 3-hydroxyoctadecanoyl-CoA [endoplasmic reticulum] | several | - | - | -
trans-2-enoyl-CoA reductase (n-C18:0CoA) | H+[endoplasmic reticulum] + NADPH[endoplasmic reticulum] + trans-octadec-2-enoyl-CoA [endoplasmic reticulum] => NADP(+)[endoplasmic reticulum] + stearoyl-CoA [endoplasmic reticulum] | several | - | - | -
trans-2-enoyl-CoA reductase (n-C20:0CoA) | H+[endoplasmic reticulum] + NADPH[endoplasmic reticulum] + trans-icos-2-enoyl-CoA [endoplasmic reticulum] => NADP(+)[endoplasmic reticulum] + icosanoyl-CoA [endoplasmic reticulum] | several | - | - | -
trans-2-enoyl-CoA reductase (n-C22:0CoA) | H+[endoplasmic reticulum] + NADPH[endoplasmic reticulum] + trans-docos-2-enoyl-CoA [endoplasmic reticulum] => NADP(+)[endoplasmic reticulum] + docosanoyl-CoA [endoplasmic reticulum] | several | - | - | -
trans-2-enoyl-CoA reductase (n-C24:0CoA) | H+[endoplasmic reticulum] + NADPH[endoplasmic reticulum] + trans-tetracos-2-enoyl-CoA [endoplasmic reticulum] => NADP(+)[endoplasmic reticulum] + tetracosanoyl-CoA [endoplasmic reticulum] | several | - | - | -
trans-2-enoyl-CoA reductase (n-C26:0CoA) | H+[endoplasmic reticulum] + NADPH[endoplasmic reticulum] + trans-hexacos-2-enoyl-CoA [endoplasmic reticulum] => NADP(+)[endoplasmic reticulum] + hexacosanoyl-CoA [endoplasmic reticulum] | several | - | - | -
KLMA_10032_GPI_C26 saturated acyl chain is transferred to the sn-2 position_Gup1p | hexacosanoyl-CoA [endoplasmic reticulum] + KLMA_10032_GPI_G3 [endoplasmic reticulum] => H+[endoplasmic reticulum] + coenzyme A[endoplasmic reticulum] + KLMA_10032_GPI_G4 [endoplasmic reticulum] | several | - | - | -
KLMA_10032_GPI_the lipid moiety is further changed to ceramide consisting of PHS with a hydroxy-C26 fatty acid_Cwh43p_Gpi7p_Mcd4p_complex | ceramide-3(C26) [endoplasmic reticulum] + KLMA_10032_GPI_G4 [endoplasmic reticulum] => 1,2-diacyl-sn-glycerol[endoplasmic reticulum] + KLMA_10032_GPI_G5 [endoplasmic reticulum] | several | - | - | -
KLMA_10032_GPI_removes a PEtN on the second mannose_Ted1p | H2O[endoplasmic reticulum] + KLMA_10032_GPI_G5 [endoplasmic reticulum] => O-phosphoethanolamine [endoplasmic reticulum] + KLMA_10032_GPI_G6 [endoplasmic reticulum] | several | - | - | -
KLMA_10032_GPI_G6_ERNG_NG_OSTC_complex ER N-glycosylation | 6 Glucose(3)Mannose(9)GlucoseNAc(2)-PP-dolichol [endoplasmic reticulum] + KLMA_10032_GPI_G6 [endoplasmic reticulum] => 6 dolichyl phosphate[endoplasmic reticulum] + KLMA_10032_GPI_G6_G3M9 [endoplasmic reticulum] | several | - | - | -
KLMA_10032_GPI_G6_ERNG_FLI_NG_Cwh41p_complex ER Glycan trimming I | 6 H2O[endoplasmic reticulum] + KLMA_10032_GPI_G6_G3M9 [endoplasmic reticulum] => 6 D-glucose[endoplasmic reticulum] + KLMA_10032_GPI_G6_G2M9 [endoplasmic reticulum] | several | - | - | -
KLMA_10032_GPI_G6_ERNG_FLII_NG_Rot2p_complex ER Glycan trimming II | 6 H2O[endoplasmic reticulum] + KLMA_10032_GPI_G6_G2M9 [endoplasmic reticulum] => 6 D-glucose[endoplasmic reticulum] + KLMA_10032_GPI_G6_G1M9 [endoplasmic reticulum] | several | - | - | -
KLMA_10032_GPI_G6_ERNG_FLIII_NG_Rot2p_complex ER Glycan trimming III | 6 H2O[endoplasmic reticulum] + KLMA_10032_GPI_G6_G1M9 [endoplasmic reticulum] => 6 D-glucose[endoplasmic reticulum] + KLMA_10032_GPI_G6_M9 [endoplasmic reticulum] | several | - | - | -
KLMA_10032_GPI_G6_ERNG_FLIV_NG_Mns1p_complex ER demanosylation I | 6 H2O[endoplasmic reticulum] + KLMA_10032_GPI_G6_M9 [endoplasmic reticulum] => 6 D-mannose [endoplasmic reticulum] + KLMA_10032_GPI_G6_M8 [endoplasmic reticulum] | several | - | - | -
KLMA_10032_GPI_G6_M8_COPII_GPI_ERGL1C_sec_Sec12p_Sar1p_Sec23p_Sec24p_Emp24p_Erp1p_Erp2p_Erv25p_Bos1p_Bet1p_complex Pre budding complex forming for GPI-anchored proteins | H2O[endoplasmic reticulum] + GTP [endoplasmic reticulum] + KLMA_10032_GPI_G6_M8 [endoplasmic reticulum] => H+[endoplasmic reticulum] + GDP [endoplasmic reticulum] + phosphate [endoplasmic reticulum] + KLMA_10032_GPI_G6_M8_GPI_G1_COP [endoplasmic reticulum] | several | - | - | -
KLMA_10032_GPI_G6_M8_COPII_GPI_ERGLB_Sec13p_Sec31p_Sec16p_Sed4p_Sec5p_Sec17p COPII formation | KLMA_10032_GPI_G6_M8_GPI_G1_COP [endoplasmic reticulum] => KLMA 10032 GPI G6 M8 GPI G2 COP [cytoplasm] | several | - | - | -
KLMA_10032_GPI_G6_M8_COPII_GPI_ERGLB_Ypt1p_Uso1p_bug1p_Bet3p_Bet5p_Trs20p_Trs23p_Trs31p_Trs33p COPII fusion | H2O [cytoplasm] + GTP [cytoplasm] + KLMA 10032 GPI G6 M8 GPI G2 COP [cytoplasm] => H+ [cytoplasm] + phosphate [cytoplasm] + GDP [cytoplasm] + KLMA 10032 GPI G6 M8[Golgi] [Golgi] | several | - | - | -
ceramide-3 synthase (26C) | H+[endoplasmic reticulum] + NADPH[endoplasmic reticulum] + oxygen[endoplasmic reticulum] + ceramide-2(C26) [endoplasmic reticulum] => NADP(+)[endoplasmic reticulum] + H2O[endoplasmic reticulum] + ceramide-3(C26) [endoplasmic reticulum] | several | - | - | -
KLMA_10005_GPI_G6_M9_ER demanosylation_s_ERAD3A_sec_Mns1p_complex | 2 H2O[endoplasmic reticulum] + KLMA_10005_GPI_G6_M9_misf_G1 [endoplasmic reticulum] => 2 D-mannose [endoplasmic reticulum] + KLMA_10005_GPI_G6_M9_misf_G2 [endoplasmic reticulum] | several | - | - | -
KLMA_10005_GPI_G6_M9_ERNG_FL_NG_Htm1p_Pdi1P complex ER demanosylation | 2 H2O[endoplasmic reticulum] + KLMA_10005_GPI_G6_M9_misf_G2 [endoplasmic reticulum] => 2 D-mannose [endoplasmic reticulum] + KLMA_10005_GPI_G6_M9_misf_G3 [endoplasmic reticulum] | several | - | - | -
KLMA 10005 GPI G6 M9 GPImisfoldII | H2O[endoplasmic reticulum] + KLMA_10005_GPI_G6_M9_misf_G3 [endoplasmic reticulum] => 6-O-2-O-alpha-D-mannosyl-(1-2)-{alpha-D-mannosyl-2-O-((2-aminoethyl)phosphoryl)-(1-2)-alpha-D-mannosyl-(1-6)-2-O-((2-aminoethyl)phosphoryl)-alpha-D-mannosyl-(1-4)-alpha-D-glucosaminyl}-O-inositol-P-ceramide C (C26) [endoplasmic reticulum] + KLMA_10005_GPI_G6_M9_misf_G4 [endoplasmic reticulum] | several | - | - | -
KLMA_10005_GPI_GPI transfer using sugar and lipid dispatched from misfolded GPI protein_GPIR_complex | KLMA_10005 [endoplasmic reticulum] + 6-O-2-O-alpha-D-mannosyl-(1-2)-{alpha-D-mannosyl-2-O-((2-aminoethyl)phosphoryl)-(1-2)-alpha-D-mannosyl-(1-6)-2-O-((2-aminoethyl)phosphoryl)-alpha-D-mannosyl-(1-4)-alpha-D-glucosaminyl}-O-inositol-P-ceramide C (C26) [endoplasmic reticulum] => H2O[endoplasmic reticulum] + KLMA_10005_GPI_G6 [endoplasmic reticulum] | several | - | - | -
KLMA 10005 GPI G6 M9 cycle accumulation sec acc kar2p complex | 140 H2O[endoplasmic reticulum] + 140 ATP [endoplasmic reticulum] + KLMA_10005_GPI_G6_M9_misf2 [endoplasmic reticulum] => 140 H+[endoplasmic reticulum] + 140 phosphate [endoplasmic reticulum] + 140 ADP [endoplasmic reticulum] + KLMA_10005_GPI_G6_M9_misfolding_acc [endoplasmic reticulum] | several | - | - | -
KLMA 10008 ERAD misfold sec Kar2p complex | 15 H2O[endoplasmic reticulum] + 15 ATP [endoplasmic reticulum] + KLMA_10008 [endoplasmic reticulum] => 15 H+[endoplasmic reticulum] + 15 phosphate [endoplasmic reticulum] + 15 ADP [endoplasmic reticulum] + KLMA_10008_misf [endoplasmic reticulum] | several | - | - | -
KLMA 10008 cycle accumulation sec acc kar2p complex | 150 H2O[endoplasmic reticulum] + 150 ATP [endoplasmic reticulum] + KLMA_10008_misf2 [endoplasmic reticulum] => 150 H+[endoplasmic reticulum] + 150 phosphate [endoplasmic reticulum] + 150 ADP [endoplasmic reticulum] + KLMA_10008_misfolding_acc [endoplasmic reticulum] | several | - | - | -
KLMA_10008_COPII_TransM_ERGL1B_sec_Sec12p_Sar1p_Sec23p_Sec24p_Bet1p_Bos1p_complex Pre budding complex forming for soluble proteins | H2O[endoplasmic reticulum] + GTP [endoplasmic reticulum] + KLMA_10008 [endoplasmic reticulum] => H+[endoplasmic reticulum] + GDP [endoplasmic reticulum] + phosphate [endoplasmic reticulum] + KLMA_10008_COP_coated [endoplasmic reticulum] | several | - | - | -
KLMA_10008_COPII_common_ERGLA_Sec12p_Sar1p_Sec23p_Sec24p_Erv29p COPII formation | KLMA_10008_COP_coated [endoplasmic reticulum] => KLMA 10008 COP coated [cytoplasm] | several | - | - | -
KLMA_10008_COPII_common_ERGLA_Ypt1p_Uso1p_bug1p_Bet3p_Bet5p_Trs20p_Trs23p_Trs31p_Trs33p COPII fusion | H2O [cytoplasm] + GTP [cytoplasm] + KLMA 10008 COP coated [cytoplasm] => H+ [cytoplasm] + phosphate [cytoplasm] + GDP [cytoplasm] + KLMA_10008[Golgi] [Golgi] | several | - | - | -
KLMA_10009_ERNG_FLI_NG_Cwh41p_complex ER Glycan trimming I | H2O[endoplasmic reticulum] + KLMA_10009_G3M9 [endoplasmic reticulum] => D-glucose[endoplasmic reticulum] + KLMA_10009_G2M9 [endoplasmic reticulum] | several | - | - | -
KLMA_10009_ERNG_FLII_NG_Rot2p_complex ER Glycan trimming II | H2O[endoplasmic reticulum] + KLMA_10009_G2M9 [endoplasmic reticulum] => D-glucose[endoplasmic reticulum] + KLMA_10009_G1M9 [endoplasmic reticulum] | several | - | - | -
KLMA_10009_ERNG_FLIII_NG_Rot2p_complex ER Glycan trimming III | H2O[endoplasmic reticulum] + KLMA_10009_G1M9 [endoplasmic reticulum] => D-glucose[endoplasmic reticulum] + KLMA_10009_M9 [endoplasmic reticulum] | several | - | - | -
KLMA_10009_ERNG_FLIV_NG_Mns1p_complex ER demanosylation I | H2O[endoplasmic reticulum] + KLMA_10009_M9 [endoplasmic reticulum] => D-mannose [endoplasmic reticulum] + KLMA_10009_M8 [endoplasmic reticulum] | several | - | - | -
KLMA_10009_M8_COPII_TransM_ERGL1B_sec_Sec12p_Sar1p_Sec23p_Sec24p_Bet1p_Bos1p_complex Pre budding complex forming for soluble proteins | H2O[endoplasmic reticulum] + GTP [endoplasmic reticulum] + KLMA_10009_M8 [endoplasmic reticulum] => H+[endoplasmic reticulum] + GDP [endoplasmic reticulum] + phosphate [endoplasmic reticulum] + KLMA_10009_M8_COP_coated [endoplasmic reticulum] | several | - | - | -
KLMA_10009_M8_COPII_common_ERGLA_Sec12p_Sar1p_Sec23p_Sec24p_Erv29p COPII formation | KLMA_10009_M8_COP_coated [endoplasmic reticulum] => KLMA 10009 M8 COP coated [cytoplasm] | several | - | - | -
KLMA_10009_M8_COPII_common_ERGLA_Ypt1p_Uso1p_bug1p_Bet3p_Bet5p_Trs20p_Trs23p_Trs31p_Trs33p COPII fusion | H2O [cytoplasm] + GTP [cytoplasm] + KLMA 10009 M8 COP coated [cytoplasm] => H+ [cytoplasm] + phosphate [cytoplasm] + GDP [cytoplasm] + KLMA 10009 M8[Golgi] [Golgi] | several | - | - | -
KLMA 10009 M9 ERAD misfold sec Kar2p complex | 13 H2O[endoplasmic reticulum] + 13 ATP [endoplasmic reticulum] + KLMA_10009_M9 [endoplasmic reticulum] => 13 H+[endoplasmic reticulum] + 13 phosphate [endoplasmic reticulum] + 13 ADP [endoplasmic reticulum] + KLMA_10009_M9_misf [endoplasmic reticulum] | several | - | - | -
D_glucose transport | D-glucose [cytoplasm] <=> D-glucose[endoplasmic reticulum] | several | - | - | -
KLMA_10009_M9_ER demanosylation_s_ERAD3A_sec_Mns1p_complex | H2O[endoplasmic reticulum] + KLMA_10009_M9_misf_G1 [endoplasmic reticulum] => D-mannose [endoplasmic reticulum] + KLMA_10009_M9_misf_G2 [endoplasmic reticulum] | several | - | - | -
KLMA_10009_M9_ERNG_FL_NG_Htm1p_Pdi1P complex ER demanosylation | H2O[endoplasmic reticulum] + KLMA_10009_M9_misf_G2 [endoplasmic reticulum] => D-mannose [endoplasmic reticulum] + KLMA_10009_M9_misf_G3 [endoplasmic reticulum] | several | - | - | -
KLMA 10009 M9 cycle accumulation sec acc kar2p complex | 130 H2O[endoplasmic reticulum] + 130 ATP [endoplasmic reticulum] + KLMA_10009_M9_misf2 [endoplasmic reticulum] => 130 H+[endoplasmic reticulum] + 130 phosphate [endoplasmic reticulum] + 130 ADP [endoplasmic reticulum] + KLMA_10009_M9_misfolding_acc [endoplasmic reticulum] | several | - | - | -
KLMA 10010 ERAD misfold sec Kar2p complex | 15 H2O[endoplasmic reticulum] + 15 ATP [endoplasmic reticulum] + KLMA_10010 [endoplasmic reticulum] => 15 H+[endoplasmic reticulum] + 15 phosphate [endoplasmic reticulum] + 15 ADP [endoplasmic reticulum] + KLMA_10010_misf [endoplasmic reticulum] | several | - | - | -
KLMA 10010 cycle accumulation sec acc kar2p complex | 150 H2O[endoplasmic reticulum] + 150 ATP [endoplasmic reticulum] + KLMA_10010_misf2 [endoplasmic reticulum] => 150 H+[endoplasmic reticulum] + 150 phosphate [endoplasmic reticulum] + 150 ADP [endoplasmic reticulum] + KLMA_10010_misfolding_acc [endoplasmic reticulum] | several | - | - | -
KLMA_10010_COPII_TransM_ERGL1B_sec_Sec12p_Sar1p_Sec23p_Sec24p_Bet1p_Bos1p_complex Pre budding complex forming for soluble proteins | H2O[endoplasmic reticulum] + GTP [endoplasmic reticulum] + KLMA_10010 [endoplasmic reticulum] => H+[endoplasmic reticulum] + GDP [endoplasmic reticulum] + phosphate [endoplasmic reticulum] + KLMA_10010_COP_coated [endoplasmic reticulum] | several | - | - | -
KLMA_10010_COPII_common_ERGLA_Sec12p_Sar1p_Sec23p_Sec24p_Erv29p COPII formation | KLMA_10010_COP_coated [endoplasmic reticulum] => KLMA 10010 COP coated [cytoplasm] | several | - | - | -
KLMA_10010_COPII_common_ERGLA_Ypt1p_Uso1p_bug1p_Bet3p_Bet5p_Trs20p_Trs23p_Trs31p_Trs33p COPII fusion | H2O [cytoplasm] + GTP [cytoplasm] + KLMA 10010 COP coated [cytoplasm] => H+ [cytoplasm] + phosphate [cytoplasm] + GDP [cytoplasm] + KLMA_10010[Golgi] [Golgi] | several | - | - | -
KLMA 10024 ERAD misfold sec Kar2p complex | 2 H2O[endoplasmic reticulum] + 2 ATP [endoplasmic reticulum] + KLMA_10024 [endoplasmic reticulum] => 2 H+[endoplasmic reticulum] + 2 phosphate [endoplasmic reticulum] + 2 ADP [endoplasmic reticulum] + KLMA_10024_misf [endoplasmic reticulum] | several | - | - | -
KLMA 10024 cycle accumulation sec acc kar2p complex | 20 H2O[endoplasmic reticulum] + 20 ATP [endoplasmic reticulum] + KLMA_10024_misf2 [endoplasmic reticulum] => 20 H+[endoplasmic reticulum] + 20 phosphate [endoplasmic reticulum] + 20 ADP [endoplasmic reticulum] + KLMA_10024_misfolding_acc [endoplasmic reticulum] | several | - | - | -
KLMA_10024_COPII_TransM_ERGL1B_sec_Sec12p_Sar1p_Sec23p_Sec24p_Bet1p_Bos1p_complex Pre budding complex forming for soluble proteins | H2O[endoplasmic reticulum] + GTP [endoplasmic reticulum] + KLMA_10024 [endoplasmic reticulum] => H+[endoplasmic reticulum] + GDP [endoplasmic reticulum] + phosphate [endoplasmic reticulum] + KLMA_10024_COP_coated [endoplasmic reticulum] | several | - | - | -
KLMA_10024_COPII_common_ERGLA_Sec12p_Sar1p_Sec23p_Sec24p_Erv29p COPII formation | KLMA_10024_COP_coated [endoplasmic reticulum] => KLMA 10024 COP coated [cytoplasm] | several | - | - | -
KLMA_10024_COPII_common_ERGLA_Ypt1p_Uso1p_bug1p_Bet3p_Bet5p_Trs20p_Trs23p_Trs31p_Trs33p COPII fusion | H2O [cytoplasm] + GTP [cytoplasm] + KLMA 10024 COP coated [cytoplasm] => H+ [cytoplasm] + phosphate [cytoplasm] + GDP [cytoplasm] + KLMA_10024[Golgi] [Golgi] | several | - | - | -
KLMA_10032_GPI_removal of the unsaturated acyl chain at the sn-2 position of diacylglycerol to form lyso-GPI_Per1p | H2O[endoplasmic reticulum] + KLMA_10032_GPI_G2 [endoplasmic reticulum] => oleate [endoplasmic reticulum] + KLMA_10032_GPI_G3 [endoplasmic reticulum] | several | - | - | -
KLMA 10032 GPI G6 M9 ERAD misfold sec Kar2p complex | 11 H2O[endoplasmic reticulum] + 11 ATP [endoplasmic reticulum] + KLMA_10032_GPI_G6_M9 [endoplasmic reticulum] => 11 H+[endoplasmic reticulum] + 11 phosphate [endoplasmic reticulum] + 11 ADP [endoplasmic reticulum] + KLMA_10032_GPI_G6_M9_misf [endoplasmic reticulum] | several | - | - | -
KLMA_10032_GPI_G6_M9_ER demanosylation_s_ERAD3A_sec_Mns1p_complex | 6 H2O[endoplasmic reticulum] + KLMA_10032_GPI_G6_M9_misf_G1 [endoplasmic reticulum] => 6 D-mannose [endoplasmic reticulum] + KLMA_10032_GPI_G6_M9_misf_G2 [endoplasmic reticulum] | several | - | - | -
KLMA_10032_GPI_G6_M9_ERNG_FL_NG_Htm1p_Pdi1P complex ER demanosylation | 6 H2O[endoplasmic reticulum] + KLMA_10032_GPI_G6_M9_misf_G2 [endoplasmic reticulum] => 6 D-mannose [endoplasmic reticulum] + KLMA_10032_GPI_G6_M9_misf_G3 [endoplasmic reticulum] | several | - | - | -
KLMA 10032 GPI G6 M9 GPImisfoldII | H2O[endoplasmic reticulum] + KLMA_10032_GPI_G6_M9_misf_G3 [endoplasmic reticulum] => 6-O-2-O-alpha-D-mannosyl-(1-2)-{alpha-D-mannosyl-2-O-((2-aminoethyl)phosphoryl)-(1-2)-alpha-D-mannosyl-(1-6)-2-O-((2-aminoethyl)phosphoryl)-alpha-D-mannosyl-(1-4)-alpha-D-glucosaminyl}-O-inositol-P-ceramide C (C26) [endoplasmic reticulum] + KLMA_10032_GPI_G6_M9_misf_G4 [endoplasmic reticulum] | several | - | - | -
KLMA_10032_GPI_GPI transfer using sugar and lipid dispatched from misfolded GPI protein_GPIR_complex | 6-O-2-O-alpha-D-mannosyl-(1-2)-{alpha-D-mannosyl-2-O-((2-aminoethyl)phosphoryl)-(1-2)-alpha-D-mannosyl-(1-6)-2-O-((2-aminoethyl)phosphoryl)-alpha-D-mannosyl-(1-4)-alpha-D-glucosaminyl}-O-inositol-P-ceramide C (C26) [endoplasmic reticulum] + KLMA_10032 [endoplasmic reticulum] => H2O[endoplasmic reticulum] + KLMA_10032_GPI_G6 [endoplasmic reticulum] | several | - | - | -
KLMA 10032 GPI G6 M9 cycle accumulation sec acc kar2p complex | 110 H2O[endoplasmic reticulum] + 110 ATP [endoplasmic reticulum] + KLMA_10032_GPI_G6_M9_misf2 [endoplasmic reticulum] => 110 H+[endoplasmic reticulum] + 110 phosphate [endoplasmic reticulum] + 110 ADP [endoplasmic reticulum] + KLMA_10032_GPI_G6_M9_misfolding_acc [endoplasmic reticulum] | several | - | - | -
KLMA_10053_ERNG_FLI_NG_Cwh41p_complex ER Glycan trimming I | 3 H2O[endoplasmic reticulum] + KLMA_10053_G3M9 [endoplasmic reticulum] => 3 D-glucose[endoplasmic reticulum] + KLMA_10053_G2M9 [endoplasmic reticulum] | several | - | - | -
KLMA_10053_ERNG_FLII_NG_Rot2p_complex ER Glycan trimming II | 3 H2O[endoplasmic reticulum] + KLMA_10053_G2M9 [endoplasmic reticulum] => 3 D-glucose[endoplasmic reticulum] + KLMA_10053_G1M9 [endoplasmic reticulum] | several | - | - | -
KLMA_10053_ERNG_FLIII_NG_Rot2p_complex ER Glycan trimming III | 3 H2O[endoplasmic reticulum] + KLMA_10053_G1M9 [endoplasmic reticulum] => 3 D-glucose[endoplasmic reticulum] + KLMA_10053_M9 [endoplasmic reticulum] | several | - | - | -
KLMA_10053_ERNG_FLIV_NG_Mns1p_complex ER demanosylation I | 3 H2O[endoplasmic reticulum] + KLMA_10053_M9 [endoplasmic reticulum] => 3 D-mannose [endoplasmic reticulum] + KLMA_10053_M8 [endoplasmic reticulum] | several | - | - | -
KLMA_10053_M8_COPII_TransM_ERGL1B_sec_Sec12p_Sar1p_Sec23p_Sec24p_Bet1p_Bos1p_complex Pre budding complex forming for soluble proteins | H2O[endoplasmic reticulum] + GTP [endoplasmic reticulum] + KLMA_10053_M8 [endoplasmic reticulum] => H+[endoplasmic reticulum] + GDP [endoplasmic reticulum] + phosphate [endoplasmic reticulum] + KLMA_10053_M8_COP_coated [endoplasmic reticulum] | several | - | - | -
KLMA_10053_M8_COPII_common_ERGLA_Sec12p_Sar1p_Sec23p_Sec24p_Erv29p COPII formation | KLMA_10053_M8_COP_coated [endoplasmic reticulum] => KLMA 10053 M8 COP coated [cytoplasm] | several | - | - | -
KLMA_10053_M8_COPII_common_ERGLA_Ypt1p_Uso1p_bug1p_Bet3p_Bet5p_Trs20p_Trs23p_Trs31p_Trs33p COPII fusion | H2O [cytoplasm] + GTP [cytoplasm] + KLMA 10053 M8 COP coated [cytoplasm] => H+ [cytoplasm] + phosphate [cytoplasm] + GDP [cytoplasm] + KLMA 10053 M8[Golgi] [Golgi] | several | - | - | -
KLMA 10053 M9 ERAD misfold sec Kar2p complex | 12 H2O[endoplasmic reticulum] + 12 ATP [endoplasmic reticulum] + KLMA_10053_M9 [endoplasmic reticulum] => 12 H+[endoplasmic reticulum] + 12 phosphate [endoplasmic reticulum] + 12 ADP [endoplasmic reticulum] + KLMA_10053_M9_misf [endoplasmic reticulum] | several | - | - | -
KLMA_10053_M9_ER demanosylation_s_ERAD3A_sec_Mns1p_complex | 3 H2O[endoplasmic reticulum] + KLMA_10053_M9_misf_G1 [endoplasmic reticulum] => 3 D-mannose [endoplasmic reticulum] + KLMA_10053_M9_misf_G2 [endoplasmic reticulum] | several | - | - | -
KLMA_10053_M9_ERNG_FL_NG_Htm1p_Pdi1P complex ER demanosylation | 3 H2O[endoplasmic reticulum] + KLMA_10053_M9_misf_G2 [endoplasmic reticulum] => 3 D-mannose [endoplasmic reticulum] + KLMA_10053_M9_misf_G3 [endoplasmic reticulum] | several | - | - | -
KLMA 10053 M9 cycle accumulation sec acc kar2p complex | 120 H2O[endoplasmic reticulum] + 120 ATP [endoplasmic reticulum] + KLMA_10053_M9_misf2 [endoplasmic reticulum] => 120 H+[endoplasmic reticulum] + 120 phosphate [endoplasmic reticulum] + 120 ADP [endoplasmic reticulum] + KLMA_10053_M9_misfolding_acc [endoplasmic reticulum] | several | - | - | -
KLMA 10071 ERAD misfold sec Kar2p complex | 15 H2O[endoplasmic reticulum] + 15 ATP [endoplasmic reticulum] + KLMA_10071 [endoplasmic reticulum] => 15 H+[endoplasmic reticulum] + 15 phosphate [endoplasmic reticulum] + 15 ADP [endoplasmic reticulum] + KLMA_10071_misf [endoplasmic reticulum] | several | - | - | -
KLMA 10071 cycle accumulation sec acc kar2p complex | 150 H2O[endoplasmic reticulum] + 150 ATP [endoplasmic reticulum] + KLMA_10071_misf2 [endoplasmic reticulum] => 150 H+[endoplasmic reticulum] + 150 phosphate [endoplasmic reticulum] + 150 ADP [endoplasmic reticulum] + KLMA_10071_misfolding_acc [endoplasmic reticulum] | several | - | - | -
KLMA_10071_COPII_TransM_ERGL1B_sec_Sec12p_Sar1p_Sec23p_Sec24p_Bet1p_Bos1p_complex Pre budding complex forming for soluble proteins | H2O[endoplasmic reticulum] + GTP [endoplasmic reticulum] + KLMA_10071 [endoplasmic reticulum] => H+[endoplasmic reticulum] + GDP [endoplasmic reticulum] + phosphate [endoplasmic reticulum] + KLMA_10071_COP_coated [endoplasmic reticulum] | several | - | - | -
KLMA_10071_COPII_common_ERGLA_Sec12p_Sar1p_Sec23p_Sec24p_Erv29p COPII formation | KLMA_10071_COP_coated [endoplasmic reticulum] => KLMA 10071 COP coated [cytoplasm] | several | - | - | -
KLMA_10071_COPII_common_ERGLA_Ypt1p_Uso1p_bug1p_Bet3p_Bet5p_Trs20p_Trs23p_Trs31p_Trs33p COPII fusion | H2O [cytoplasm] + GTP [cytoplasm] + KLMA 10071 COP coated [cytoplasm] => H+ [cytoplasm] + phosphate [cytoplasm] + GDP [cytoplasm] + KLMA_10071[Golgi] [Golgi] | several | - | - | -
KLMA_10078_OG_M1_ERNG_FLI_NG_Cwh41p_complex ER Glycan trimming I | 2 H2O[endoplasmic reticulum] + KLMA_10078_OG_M1_G3M9 [endoplasmic reticulum] => 2 D-glucose[endoplasmic reticulum] + KLMA_10078_OG_M1_G2M9 [endoplasmic reticulum] | several | - | - | -
KLMA_10078_OG_M1_ERNG_FLII_NG_Rot2p_complex ER Glycan trimming II | 2 H2O[endoplasmic reticulum] + KLMA_10078_OG_M1_G2M9 [endoplasmic reticulum] => 2 D-glucose[endoplasmic reticulum] + KLMA_10078_OG_M1_G1M9 [endoplasmic reticulum] | several | - | - | -
KLMA_10078_OG_M1_ERNG_FLIII_NG_Rot2p_complex ER Glycan trimming III | 2 H2O[endoplasmic reticulum] + KLMA_10078_OG_M1_G1M9 [endoplasmic reticulum] => 2 D-glucose[endoplasmic reticulum] + KLMA_10078_OG_M1_M9 [endoplasmic reticulum] | several | - | - | -
KLMA_10078_OG_M1_ERNG_FLIV_NG_Mns1p_complex ER demanosylation I | 2 H2O[endoplasmic reticulum] + KLMA_10078_OG_M1_M9 [endoplasmic reticulum] => 2 D-mannose [endoplasmic reticulum] + KLMA_10078_OG_M1_M8 [endoplasmic reticulum] | several | - | - | -
KLMA_10078_OG_M1_M8_COPII_TransM_ERGL1B_sec_Sec12p_Sar1p_Sec23p_Sec24p_Bet1p_Bos1p_complex Pre budding complex forming for soluble proteins | H2O[endoplasmic reticulum] + GTP [endoplasmic reticulum] + KLMA_10078_OG_M1_M8 [endoplasmic reticulum] => H+[endoplasmic reticulum] + GDP [endoplasmic reticulum] + phosphate [endoplasmic reticulum] + KLMA_10078_OG_M1_M8_COP_coated [endoplasmic reticulum] | several | - | - | -
KLMA_10078_OG_M1_M8_COPII_common_ERGLA_Sec12p_Sar1p_Sec23p_Sec24p_Erv29p COPII formation | KLMA_10078_OG_M1_M8_COP_coated [endoplasmic reticulum] => KLMA 10078 OG M1 M8 COP coated [cytoplasm] | several | - | - | -

Subsystem: Transport